One subsystem of C_ramosum (cdanielmachado/carveme_paper), a genome-scale metabolic model of an organism or community that the file does not name: 15 reactions and 12 genes.
The model file names no subsystems; reactions are grouped by the subsystem or pathway that their identifiers have in BiGG, VMH, KEGG or MetaCyc, so a group may be only a fragment of its pathway.

- H+ + 2 Pyruvate => (S)-2-Acetolactate + CO2 in the cytosol. Acetolactate synthase (EC 2.2.1.6), encoded by EDS17204_1 or (EDS17198_1 and EDS17204_1).
- (R)-2,3-Dihydroxy-3-methylbutanoate + NADP+ <=> (S)-2-Acetolactate + H+ + NADPH in the cytosol. Ketol-acid reductoisomerase (2,3-dihydroxy-3-methylbutanoate) (EC 1.1.1.86), encoded by EDS17199_1.
- (R)-2,3-Dihydroxy-3-methylbutanoate => 3-Methyl-2-oxobutanoate + H2O in the cytosol. Dihydroxy-acid dehydratase (2,3-dihydroxy-3-methylbutanoate) (EC 4.2.1.9), encoded by EDS17203_1 or EDS17403_1.
- 3-Methyl-2-oxobutanoate + Acetyl-CoA + H2O => 3-Carboxy-3-hydroxy-4-methylpentanoate + CoA + H+ in the cytosol. 2-isopropylmalate synthase (EC 2.3.3.13), encoded by EDS17197_1.
- 2-Isopropylmaleate + H2O <=> 3-Carboxy-3-hydroxy-4-methylpentanoate in the cytosol. 2-isopropylmalate hydratase (EC 4.2.1.33), encoded by EDS17200_1 and EDS17201_1.
- 2-Oxoglutarate + L-Valine <=> 3-Methyl-2-oxobutanoate + L-Glutamate in the cytosol. Valine transaminase (EC 2.6.1.6), encoded by EDS18463_1.
- 2-Oxoglutarate + L-Isoleucine <=> (S)-3-Methyl-2-oxopentanoate + L-Glutamate in the cytosol. Isoleucine transaminase (EC 2.6.1.42), encoded by EDS18463_1.
- 2-Oxoglutarate + L-Leucine <=> 4-Methyl-2-oxopentanoate + L-Glutamate in the cytosol. Leucine transaminase (EC 2.6.1.67), encoded by EDS18463_1.
- 3-Carboxy-2-hydroxy-4-methylpentanoate + NAD+ => 3-Carboxy-4-methyl-2-oxopentanoate + H+ + NADH in the cytosol. 3-isopropylmalate dehydrogenase (EC 1.1.1.85), encoded by EDS17202_1.
- 3-Carboxy-4-methyl-2-oxopentanoate + H+ => 4-Methyl-2-oxopentanoate + CO2 in the cytosol. 2-Oxo-4-methyl-3-carboxypentanoate decarboxylation (EC 1.1.1.85), spontaneous (no gene).
- 3-Carboxy-2-hydroxy-4-methylpentanoate <=> 2-Isopropylmaleate + H2O in the cytosol. 3-isopropylmalate dehydratase (EC 4.2.1.33), encoded by EDS17200_1 and EDS17201_1.
- L-Threonine => 2-Oxobutanoate + Ammonium in the cytosol. L-threonine deaminase (EC 4.3.1.19), encoded by EDS18632_1 or EDS19389_1.
- 2-Oxobutanoate + H+ + Pyruvate => (S)-2-Aceto-2-hydroxybutanoate + CO2 in the cytosol. 2-aceto-2-hydroxybutanoate synthase (EC 2.2.1.6), encoded by EDS17198_1 and EDS17204_1.
- (S)-2-Aceto-2-hydroxybutanoate + H+ + NADPH <=> (R)-2,3-Dihydroxy-3-methylpentanoate + NADP+ in the cytosol. Ketol-acid reductoisomerase (2-Acetolactate) (EC 1.1.1.86), encoded by EDS17199_1.
- (R)-2,3-Dihydroxy-3-methylpentanoate => (S)-3-Methyl-2-oxopentanoate + H2O in the cytosol. Dihydroxy-acid dehydratase (2,3-dihydroxy-3-methylpentanoate) (EC 4.2.1.9), encoded by EDS17203_1 or EDS17403_1.

Subsystem: Valine, leucine, and isoleucine metabolism